Arginine and proline metabolism in Lactobacillus crispatus 214 1
Subsystem of AGORA2 Lactobacillus crispatus 214 1, a genome-scale metabolic model of Lactobacillus crispatus 214 1, version 2.01. It holds 5 reactions and 4 genes.
Reactions are grouped by the subsystem they have in other AGORA2 strains.

- 5-Deoxyadenosine + H2O => 5-deoxyribose + Adenine in the cytoplasm. 5-deoxyadenosine nuclosidase, no gene assigned.
- L-arginine + H2O => L-citrulline + Ammonium in the cytoplasm. Arginine deiminase (EC 3.5.3.6), encoded by HMPREF0891_RS03635. MetaNetX MNXR81722.
- 2-Oxoglutarate + erythro-4-hydroxy-L-glutamate(1-) => 4-hydroxy-2-oxoglutarate(2-) + L-glutamate in the cytoplasm. L-Erythro-4-Hydroxyglutamate:2-Oxoglutarate Aminotransferase (EC 2.6.1.1), encoded by HMPREF0891_RS08480. MetaNetX MNXR33771.
- 4-hydroxy-2-oxoglutarate(2-) <=> glyoxylate + Pyruvate in the cytoplasm. 2-dehydro-3-deoxy-phosphogluconate aldolase (EC 4.1.2.14), encoded by HMPREF0891_RS03020 and HMPREF0891_RS03020. MetaNetX MNXR1487.
- 5-Methylthioadenosine + H2O => 5-Methylthio-D-ribose + Adenine in the cytoplasm. methylthioadenosine nucleosidase (EC 3.2.2.16), encoded by HMPREF0891_RS08860 and HMPREF0891_RS08860. MetaNetX MNXR3638.

Genes: HMPREF0891_RS03635, HMPREF0891_RS03020, HMPREF0891_RS08480, HMPREF0891_RS08860